189518.3 (emmamglass/PATHGENN): Lipopolysaccharide biosynthesis
Organism: Leptospira interrogans serovar Lai str. 56601
16 reactions and 23 genes.
The model file names no subsystems; reactions are grouped by the subsystem or pathway that their identifiers have in BiGG, VMH, KEGG or MetaCyc, so a group may be only a fragment of its pathway.
The model names genes by KEGG entries, such as lil:LA_1625. These are probably homologs, not this organism's own genes.

- KDO + CTP => CMP-KDO + PPi + H+ in the cytosol. CTP:3-deoxy-D-manno-octulosonate cytidylyltransferase (EC 2.7.7.38), encoded by lil:LA_1625 or lil:LA_3573 or lyj:FKV23_08795.
- CMP-KDO + KDO-lipid IV(A) <=> kdo2-lipid iva + CMP + H+ in the cytosol. Cmp-3-Deoxy-D-Manno-Oct-2-Ulosonate:(Kdo)-Lipid Iva 3-Deoxy-D-Manno-Oct-2-Ulosonate Transferase (EC 2.4.99.13), encoded by lil:LA_1477 or abg:Asbog_01676 or hhl:Halha_2401.
- kdo2-lipid iva + Dodecanoyl-ACP <=> Lauroyl-KDO2-lipid IV(A) + ACP in the cytosol. LAUROYLACYLTRAN-RXN (EC 2.3.1.-, 2.3.1.241), encoded by lil:LA_4039.
- UDP-N-acetylglucosamine + H+ + HMA <=> UDP-3-O-(beta-hydroxymyristoyl)-N-acetylglucosamine + ACP in the cytosol. (R)-3-Hydroxytetradecanoly-[Acyl-Carrier-Protein]:Udp-N-Acetyl-Glucosamine 3-O-(3-Hydroxytetradecanoyl)Transferase (EC 2.3.1.129), encoded by lil:LA_3949.
- UDP-3-O-(beta-hydroxymyristoyl)-N-acetylglucosamine + H2O <=> UDP-3-O-(beta-hydroxymyristoyl)-D-glucosamine + Acetate in the cytosol. LpxC deacetylase (EC 3.5.1.108), encoded by brm:Bmur_0931 or lil:LA_2306.
- UDP-2,3-bis(3-hydroxytetradecanoyl)glucosamine + ACP <=> UDP-3-O-(beta-hydroxymyristoyl)-D-glucosamine + HMA in the cytosol. (3R)-3-Hydroxymyristoyl-[Acyl-Carrier Protein]:Udp-3-O-[(3R)-3-Hydroxymyristoyl]-Alpha-D-Glucosamine N-Acetyltransferase (EC 2.3.1.191), encoded by lil:LA_0512 or lil:LA_4326.
- Lipid IV(A) + CMP-KDO <=> KDO-lipid IV(A) + CMP + H+ in the cytosol. Cmp-3-Deoxy-D-Manno-Oct-2-Ulosonate:Lipid Iva 3-Deoxy-D-Manno-Oct-2-Ulosonate Transferase (EC 2.4.99.12), encoded by lil:LA_1477 or abg:Asbog_01676 or hhl:Halha_2401.
- Sedoheptulose7-phosphate <=> D-Glycero-D-manno-heptose7-phosphate in the cytosol. sedoheptulose 7-phosphate isomerase (EC 5.3.1.28), encoded by lil:LA_1579 or lil:LA_2092.
- ATP + D-Glycero-D-manno-heptose7-phosphate <=> D-Glycero-D-manno-heptose1-7-bisphosphate + ADP + H+ in the cytosol. D-glycero-D-manno-heptose 7-phosphate kinase (EC 2.7.1.167), encoded by synk:KR100_01405 or lie:LIF_A1973.
- Sedoheptulose7-phosphate <=> (5R)-5-[(1R)-1-hydroxy-2-(phosphonatooxy)ethyl]-alpha-D-lyxopyranose in the cytosol. D-glycero-alpha-D-manno-heptose 7-phosphate aldose-ketose-isomerase (EC 5.3.1.28), encoded by lil:LA_1579 or lil:LA_2092.
- D-Glycero-D-manno-heptose1-phosphate + ATP => ADP-D-glycero-D-manno-heptose + PPi in the cytosol. D-glycero-D-manno-hepose 1-phosphate adenyltransferase (EC 2.7.7.70), encoded by synk:KR100_01405 or lie:LIF_A1973.
- ADP-D-glycero-D-manno-heptose <=> ADP-L-glycero-D-manno-heptose in the cytosol. ADP-D-glycero-D-manno-heptose 6-epimerase (EC 5.1.3.20), encoded by lil:LA_2326.
- D-Arabinose5-phosphate + H2O + Phosphoenolpyruvate => 3-Deoxy-D-manno-octulosonate8-phosphate + Phosphate in the cytosol. 2-Dehydro-3-deoxy-D-octonate-8-phosphate (EC 2.5.1.55, 4.1.2.16), encoded by lil:LA_2408.
- H2O + UDP-2,3-bis(3-hydroxytetradecanoyl)glucosamine => 2 H+ + UMP + Lipid X in the cytosol. Udp-2,3-Diacylglucosamine Pyrophosphatase (EC 3.6.1.54), encoded by ant:Arnit_0892.
- UDP-2,3-bis(3-hydroxytetradecanoyl)glucosamine + Lipid X <=> Lipid A disaccharide + UDP in the cytosol. Udp-2,3-Bis(3-Hydroxytetradecanoyl)Glucosamine:2,3-Bis-(3-Hydroxytetradecanoyl)-Alpha-D-Glucosaminyl-1-Phosphate 2,3-Bis(3-Hydroxytetradecanoyl)-Glucosaminyltransferase (EC 2.4.1.182), encoded by hmc:HYPMC_2860 or lil:LA_1096.
- Lipid A disaccharide + ATP <=> ADP + H+ + Lipid IV(A) in the cytosol. Lipid-A 4'-Kinase (EC 2.7.1.130), encoded by lil:LA_3695 or paeu:BN889_03330.